SRR9222241.asm1 (Gibbons-Lab/2021_microbiome_course_data): Nucleotide Salvage Pathway
Organism: an organism or community that the file does not name
121 reactions and 61 genes.
The model file names no subsystems; reactions are grouped by the subsystem or pathway that their identifiers have in BiGG, VMH, KEGG or MetaCyc, so a group may be only a fragment of its pathway.

1. 2',3'-cyclic-nucleotide phosphodiesterase (UMP) (periplasm) (23PDE2pp), EC 3.1.4.16
   2',3'-Cyclic UMP + H2O -> 3 UMP + H+  (periplasm)
   Genes: k79_52_79
   Rhea 27878, 27879; KEGG R03538; MetaNetX MNXR94723

2. 3'-nucleotidase (UMP) (periplasm) (3NTD2pp), EC 3.1.3.6
   3 UMP + H2O -> Phosphate + Uridine  (periplasm)
   Genes: k79_109_46 or k79_52_79
   Rhea 27890, 27891; KEGG R01877; MetaNetX MNXR94932

3. 2',3'-cyclic-nucleotide phosphodiesterase (CMP) (periplasm) (23PDE4pp), EC 3.1.4.16
   2',3'-Cyclic CMP + H2O -> 3 CMP + H+  (periplasm)
   Genes: k79_52_79
   Rhea 27882, 27883; KEGG R03929; MetaNetX MNXR94724

4. 3'-nucleotidase (CMP) (periplasm) (3NTD4pp), EC 3.1.3.6
   3 CMP + H2O -> Cytidine + Phosphate  (periplasm)
   Genes: k79_109_46 or k79_113_163 or k79_52_79
   Rhea 27894, 27895; KEGG R02370; MetaNetX MNXR94934

5. 2',3'-cyclic-nucleotide phosphodiesterase (AMP) (periplasm) (23PDE7pp), EC 3.1.4.16
   2',3'-Cyclic AMP + H2O -> 3 AMP + H+  (periplasm)
   Genes: k79_52_79
   Rhea 27886, 27887; KEGG R03537; MetaNetX MNXR94722

6. 3'-nucleotidase (AMP) (periplasm) (3NTD7pp), EC 3.1.3.6
   3 AMP + H2O -> Adenosine + Phosphate  (periplasm)
   Genes: k79_109_46 or k79_113_163 or k79_52_79
   Rhea 27898, 27899; KEGG R01562; MetaNetX MNXR94935

7. 2',3'-cyclic-nucleotide phosphodiesterase (GMP) (periplasm) (23PDE9pp), EC 3.1.4.16
   2',3'-Cyclic GMP + H2O -> Guanosine 3 phosphate + H+  (periplasm)
   Genes: k79_52_79
   Rhea 27858, 27859; KEGG R05135; MetaNetX MNXR94725

8. 3'-nucleotidase (GMP) (periplasm) (3NTD9pp), EC 3.1.3.6
   Guanosine 3 phosphate + H2O -> Guanosine + Phosphate  (periplasm)
   Genes: k79_109_46 or k79_52_79
   Rhea 27862, 27863; KEGG R02148; MetaNetX MNXR94936

9. Adenylate kinase (ADK1), EC 2.7.4.3
   AMP + ATP <-> 2 ADP  (cytosol)
   Genes: k79_101_56
   Rhea 12973, 12974; KEGG R00127; MetaNetX MNXR95450

10. Adentylate kinase (GTP) (ADK3), EC 2.7.4.10, 2.7.4.4
   AMP + GTP <-> ADP + GDP  (cytosol)
   Genes: k79_101_56 or k79_33_8
   Rhea 29863, 29864; MetaNetX MNXR95452

11. Adenylate cyclase (ADNCYC), EC 4.6.1.1
   ATP -> CAMP + Diphosphate  (cytosol)
   Genes: k79_82_4
   Rhea 15389, 15390; KEGG R00089; MetaNetX MNXR95444

12. 3',5'-cyclic-nucleotide phosphodiesterase (PDE1), EC 3.1.4.17, 3.1.4.53
   CAMP + H2O -> AMP + H+  (cytosol)
   Genes: k79_31_62 or k79_83_92
   Rhea 25277, 25278; KEGG R00191; MetaNetX MNXR95886

13. ADPribose diphosphatase (ADPRDP), EC 3.6.1.13
   ADPribose + H2O -> AMP + 2 H+ + Alpha-D-Ribose 5-phosphate  (cytosol)
   Genes: k79_113_39 or k79_52_42 or k79_72_15
   MetaNetX MNXR95480

14. Ap4A synthetase (AP4AS), EC 2.7.7
   2 ATP + H+ -> P1,P4-Bis(5'-adenosyl) tetraphosphate + Diphosphate  (cytosol)
   Genes: k79_18_19
   Rhea 34935, 34936; MetaNetX MNXR95858

15. Ap4A hydrolase (AP4AH), EC 3.6.1.41
   P1,P4-Bis(5'-adenosyl) tetraphosphate + H2O -> 2 ADP + 2 H+  (cytosol)
   Rhea 24252, 24253; KEGG R00125; MetaNetX MNXR95856

16. ATP amine hydrolysis (spontaneous) (ATPHs), EC 3.5.4.17, 3.5.4.18
   ATP + H2O + H+ -> ITP + Ammonium  (cytosol)
   Genes: none (spontaneous)
   Rhea 13037, 13038; KEGG R00088; MetaNetX MNXR96130

17. Adentylate kinase (ITP) (ADK4)
   AMP + ITP <-> ADP + IDP  (cytosol)
   Genes: k79_101_56
   Rhea 29867, 29868; MetaNetX MNXR95453

18. Nucleoside-triphosphatase (ITP) (NTP10), EC 3.6.1.5
   H2O + ITP -> H+ + IDP + Phosphate  (cytosol)
   Genes: k79_109_113
   Rhea 28330, 28331; KEGG R00719; MetaNetX MNXR100892

19. Nucleoside triphosphate pyrophosphorylase (itp) (NTPP9), EC 3.6.1.-, 3.6.1.8, 3.6.1.9
   H2O + ITP -> H+ + IMP + Diphosphate  (cytosol)
   Genes: k79_76_12
   Rhea 29399, 29400; KEGG R00720; MetaNetX MNXR102056

20. 5'-nucleotidase (IMP) (NTD11), EC 3.1.3.5, 3.1.3.99
   H2O + IMP -> Inosine + Phosphate  (cytosol)
   Genes: k79_100_8 or k79_113_163 or k79_41_28
   Rhea 27718, 27719; KEGG R01126; MetaNetX MNXR102030

21. Purine-nucleoside phosphorylase (Inosine) (PUNP5), EC 2.4.2.1, 2.4.2.15
   Inosine + Phosphate <-> Hypoxanthine + Alpha-D-Ribose 1-phosphate  (cytosol)
   Genes: k79_100_64
   Rhea 27646, 27647; KEGG R01863; MetaNetX MNXR103347

22. Hypoxanthine phosphoribosyltransferase (Hypoxanthine) (HXPRT), EC 2.4.2.8
   Hypoxanthine + 5-Phospho-alpha-D-ribose 1-diphosphate -> IMP + Diphosphate  (cytosol)
   Genes: k79_72_31 or k79_83_2
   Rhea 17973, 17974; KEGG R01132; MetaNetX MNXR100752

23. Purine-nucleoside phosphorylase (Deoxyinosine) (PUNP6), EC 2.4.2.1, 2.4.2.4
   Deoxyinosine + Phosphate <-> 2-Deoxy-D-ribose 1-phosphate + Hypoxanthine  (cytosol)
   Genes: k79_100_64
   Rhea 27750, 27751; KEGG R02748; MetaNetX MNXR103348

24. Deoxyuridine phosphorylase (DURIPP), EC 2.4.2.1, 2.4.2.2, 2.4.2.3, 2.4.2.4
   Deoxyuridine + Phosphate <-> 2-Deoxy-D-ribose 1-phosphate + Uracil  (cytosol)
   Genes: k79_100_64 or k79_100_77
   Rhea 22824, 22825; KEGG R02484; MetaNetX MNXR97818

25. Purine-nucleoside phosphorylase (Deoxyadenosine) (PUNP2), EC 2.4.2.1
   Deoxyadenosine + Phosphate <-> 2-Deoxy-D-ribose 1-phosphate + Adenine  (cytosol)
   Genes: k79_100_64
   Rhea 27742, 27743; KEGG R02557; MetaNetX MNXR103344

26. Purine-nucleoside phosphorylase (Deoxyguanosine) (PUNP4), EC 2.4.2.1, 2.4.2.4
   Deoxyguanosine + Phosphate <-> 2-Deoxy-D-ribose 1-phosphate + Guanine  (cytosol)
   Genes: k79_100_64
   Rhea 27738, 27739; KEGG R01969; MetaNetX MNXR103346

27. Thymidine phosphorylase (TMDPP), EC 2.4.2.2, 2.4.2.4
   Phosphate + Thymidine <-> 2-Deoxy-D-ribose 1-phosphate + Thymine  (cytosol)
   Genes: k79_100_77
   Rhea 16037, 16038; KEGG R01570; MetaNetX MNXR104887

28. Guanine deaminase (GUAD), EC 3.5.4.3
   Guanine + H2O + H+ -> Ammonium + Xanthine  (cytosol)
   Genes: k79_10_8 or k79_113_106 or k79_47_26
   Rhea 14665, 14666; KEGG R01676; MetaNetX MNXR100464

29. Purine-nucleoside phosphorylase (Xanthosine) (PUNP7), EC 2.4.2.-, 2.4.2.1
   Phosphate + Xanthosine <-> Alpha-D-Ribose 1-phosphate + Xanthine  (cytosol)
   Genes: k79_100_64
   Rhea 27638, 27639; KEGG R02297; MetaNetX MNXR103349

30. Purine-nucleoside phosphorylase (Adenosine) (PUNP1), EC 2.4.2.1
   Adenosine + Phosphate <-> Adenine + Alpha-D-Ribose 1-phosphate  (cytosol)
   Genes: k79_100_64
   Rhea 27642, 27643; KEGG R01561; MetaNetX MNXR103343

31. Adenine deaminase (ADD), EC 3.5.4.2
   Adenine + H2O + H+ -> Hypoxanthine + Ammonium  (cytosol)
   Genes: k79_47_25 or k79_52_91
   Rhea 23688, 23689; KEGG R01244; MetaNetX MNXR95443

32. Adenine phosphoribosyltransferase (ADPT), EC 2.4.2.7, 2.4.2.8
   Adenine + 5-Phospho-alpha-D-ribose 1-diphosphate -> AMP + Diphosphate  (cytosol)
   Genes: k79_100_33 or k79_41_42 or k79_83_2 or k79_83_68
   Rhea 16609, 16610; KEGG R00190; MetaNetX MNXR95482

33. Purine-nucleoside phosphorylase (Guanosine) (PUNP3), EC 2.4.2.1, 2.4.2.15
   Guanosine + Phosphate <-> Guanine + Alpha-D-Ribose 1-phosphate  (cytosol)
   Genes: k79_100_64
   Rhea 13233, 13234; KEGG R02147; MetaNetX MNXR103345

34. Guanine phosphoribosyltransferase (GUAPRT), EC 2.4.2.22, 2.4.2.7, 2.4.2.8
   Guanine + 5-Phospho-alpha-D-ribose 1-diphosphate -> GMP + Diphosphate  (cytosol)
   Genes: k79_100_33 or k79_72_31 or k79_83_2 or k79_83_68
   Rhea 25424, 25425; KEGG R01229; MetaNetX MNXR100409

35. Guanylate kinase (GMP:ATP) (GK1), EC 2.7.4.8
   ATP + GMP <-> ADP + GDP  (cytosol)
   Genes: k79_33_8
   Rhea 20780, 20781; KEGG R00332; MetaNetX MNXR100144

36. 5'-nucleotidase (GMP) (NTD9), EC 3.1.3.5
   GMP + H2O -> Guanosine + Phosphate  (cytosol)
   Genes: k79_113_163 or k79_41_28 or k79_52_79
   Rhea 27714, 27715; KEGG R01227; MetaNetX MNXR100381

37. Pyrimidine-nucleoside phosphorylase (uracil) (PYNP2r), EC 2.4.2.2, 2.4.2.3
   Phosphate + Uridine <-> Alpha-D-Ribose 1-phosphate + Uracil  (cytosol)
   Genes: k79_100_77
   Rhea 24388, 24389; KEGG R01876; MetaNetX MNXR103377

38. Uracil phosphoribosyltransferase (UPPRT), EC 2.4.2.9
   5-Phospho-alpha-D-ribose 1-diphosphate + Uracil -> Diphosphate + UMP  (cytosol)
   Genes: k79_111_64 or k79_72_31
   Rhea 13017, 13018; KEGG R00966; MetaNetX MNXR105142

39. 5'-nucleotidase (UMP) (NTD2), EC 3.1.3.5
   H2O + UMP -> Phosphate + Uridine  (cytosol)
   Genes: k79_113_163 or k79_41_28 or k79_52_79
   Rhea 29359, 29360; KEGG R00963; MetaNetX MNXR102032

40. Uridine kinase  ATPUridine (URIK1), EC 2.7.1.213, 2.7.1.48
   ATP + Uridine -> ADP + H+ + UMP  (cytosol)
   Genes: k79_9_13
   Rhea 16825, 16826; KEGG R00964; MetaNetX MNXR105162

41. UMP kinase (UMPK), EC 2.7.4.14, 2.7.4.22, 2.7.4.4
   ATP + UMP <-> ADP + UDP  (cytosol)
   Genes: k79_100_95 or k79_109_9 or (k79_100_95 and k79_109_9)
   Rhea 24400, 24401; KEGG R00158; MetaNetX MNXR105118

42. Uridine kinase (GTP:Uridine) (URIK2), EC 2.7.1.48
   GTP + Uridine -> GDP + H+ + UMP  (cytosol)
   Genes: k79_9_13
   Rhea 27650, 27651; KEGG R00968; MetaNetX MNXR105163

43. Xanthine phosphoribosyltransferase (XPPT), EC 2.4.2.22, 2.4.2.8
   5-Phospho-alpha-D-ribose 1-diphosphate + Xanthine -> Diphosphate + Xanthosine 5'-phosphate  (cytosol)
   Genes: k79_41_42 or k79_72_31 or k79_83_2
   Rhea 10800, 10801; KEGG R02142; MetaNetX MNXR105243

44. 5'-nucleotidase (XMP) (NTD10), EC 3.1.3.5
   H2O + Xanthosine 5'-phosphate -> Phosphate + Xanthosine  (cytosol)
   Genes: k79_113_163 or k79_41_28 or k79_52_79
   Rhea 28530, 28531; KEGG R02719; MetaNetX MNXR102029

45. Cytosine deaminase (CSND), EC 3.5.4.1
   Cytosine + H2O + H+ -> Ammonium + Uracil  (cytosol)
   Genes: k79_10_8
   Rhea 20605, 20606; KEGG R00974; MetaNetX MNXR96927

46. Cytidylate kinase (CMP) (CYTK1), EC 2.7.4.14, 2.7.4.25
   ATP + CMP <-> ADP + CDP  (cytosol)
   Genes: k79_100_95
   Rhea 11600, 11601; KEGG R00512; MetaNetX MNXR97047

47. Nucleoside-diphosphate kinase (ATP:CDP) (NDPK3), EC 2.7.4.6
   ATP + CDP <-> ADP + CTP  (cytosol)
   Genes: k79_101_56 or k79_92_84
   Rhea 25237, 25238; KEGG R00570; MetaNetX MNXR101936

48. Nucleoside-triphosphatase (CTP) (NTP5), EC 3.6.1.15, 3.6.1.5
   CTP + H2O -> CDP + H+ + Phosphate  (cytosol)
   Genes: k79_109_113 or k79_76_13
   Rhea 29387, 29388; KEGG R00569; MetaNetX MNXR102045

49. Pyruvate kinase(4) (PYK4), EC 2.7.1.40
   CDP + H+ + Phosphoenolpyruvate -> CTP + Pyruvate  (cytosol)
   Genes: k79_92_84
   KEGG R00572; MetaNetX MNXR103373

50. Nucleoside triphosphate pyrophosphorylase (ctp) (NTPP4), EC 3.6.1.65, 3.6.1.8, 3.6.1.9
   CTP + H2O -> CMP + H+ + Diphosphate  (cytosol)
   Genes: k79_113_39
   Rhea 27762, 27763; KEGG R00515; MetaNetX MNXR102053

51. Ribonucleoside triphosphate reductase  CTP (RNTR3), EC 1.17.4.2
   CTP + Reduced thioredoxin -> DCTP + H2O + Oxidized thioredoxin  (cytosol)
   Genes: k79_47_84 or k79_72_100 or k79_84_9 or (k79_47_84 and k79_47_92)
   KEGG R02022; MetaNetX MNXR104076

52. DCTP deaminase (DCTPD), EC 3.5.4.13
   DCTP + H2O + H+ -> DUTP + Ammonium  (cytosol)
   Genes: k79_10_8
   Rhea 22680, 22681; KEGG R02325; MetaNetX MNXR97201

53. DUTP diphosphatase (DUTPDP), EC 3.6.1.-, 3.6.1.23, 3.6.1.9
   DUTP + H2O -> DUMP + H+ + Diphosphate  (cytosol)
   Genes: k79_113_39
   Rhea 10248, 10249; KEGG R02100; MetaNetX MNXR97822

54. 5'-nucleotidase (dUMP) (NTD1), EC 3.1.3.5, 3.1.3.89
   DUMP + H2O -> Deoxyuridine + Phosphate  (cytosol)
   Genes: k79_113_163 or k79_41_28
   Rhea 29355, 29356; KEGG R02102; MetaNetX MNXR102028

55. Deoxyuridine kinase (ATP:Deoxyuridine) (DURIK1), EC 2.7.1.145, 2.7.1.21
   ATP + Deoxyuridine -> ADP + DUMP + H+  (cytosol)
   Genes: k79_83_95
   Rhea 28206, 28207; KEGG R02099; MetaNetX MNXR97817

56. Thymidylate synthase (TMDS), EC 2.1.1.45
   DUMP + 5,10-Methylenetetrahydrofolate -> 7,8-Dihydrofolate + DTMP  (cytosol)
   Genes: k79_100_71
   Rhea 12104, 12105; KEGG R02101; MetaNetX MNXR104889

57. DTMP kinase (DTMPK), EC 2.7.4.12, 2.7.4.13, 2.7.4.9
   ATP + DTMP <-> ADP + DTDP  (cytosol)
   Genes: k79_96_21
   Rhea 13517, 13518; KEGG R02094; MetaNetX MNXR97804

58. Nucleoside-diphosphate kinase (ATP:dTDP) (NDPK4), EC 2.7.4.6
   ATP + DTDP <-> ADP + DTTP  (cytosol)
   Genes: k79_101_56
   Rhea 27682, 27683; KEGG R02093; MetaNetX MNXR101937

59. Nucleoside triphosphate pyrophosphorylase (dttp) (NTPP7), EC 3.6.1.19, 3.6.1.9
   DTTP + H2O -> DTMP + H+ + Diphosphate  (cytosol)
   Genes: k79_113_39 or k79_41_94
   Rhea 28534, 28535; KEGG R11323; MetaNetX MNXR97809

60. 5'-nucleotidase (dTMP) (NTD5), EC 3.1.3.35, 3.1.3.5, 3.1.3.89
   DTMP + H2O -> Phosphate + Thymidine  (cytosol)
   Genes: k79_113_163 or k79_41_28 or k79_52_79
   Rhea 11080, 11081; KEGG R01569; MetaNetX MNXR102035

61. Thymidine kinase (ATP:thymidine) (TMDK1), EC 2.7.1.145, 2.7.1.21
   ATP + Thymidine -> ADP + DTMP + H+  (cytosol)
   Genes: k79_83_95
   Rhea 19129, 19130; KEGG R01567; MetaNetX MNXR104885

62. Uridylate kinase (dUMP) (URIDK2r), EC 2.7.4.13, 2.7.4.4, 2.7.4.9
   ATP + DUMP <-> ADP + DUDP  (cytosol)
   Genes: k79_100_95 or k79_109_9 or k79_94_85 or k79_96_21
   Rhea 30655, 30656; KEGG R02098; MetaNetX MNXR105160

63. Nucleoside-diphosphate kinase (ATP:dUDP) (NDPK6), EC 2.7.4.6
   ATP + DUDP <-> ADP + DUTP  (cytosol)
   Genes: k79_101_56
   Rhea 28582, 28583; KEGG R02331; MetaNetX MNXR101938

64. Nucleoside-diphosphate kinase (ATP:dCDP) (NDPK7), EC 2.7.4.6
   ATP + DCDP <-> ADP + DCTP  (cytosol)
   Genes: k79_101_56
   Rhea 27678, 27679; KEGG R02326; MetaNetX MNXR101939

65. Nucleoside triphosphate pyrophosphorylase (dctp) (NTPP3), EC 3.6.1.12, 3.6.1.65, 3.6.1.9
   DCTP + H2O -> DCMP + H+ + Diphosphate  (cytosol)
   Genes: k79_113_39
   Rhea 22636, 22637; KEGG R01668; MetaNetX MNXR97203

66. Cytidylate kinase (dCMP) (CYTK2), EC 2.7.4.13, 2.7.4.14, 2.7.4.25
   ATP + DCMP <-> ADP + DCDP  (cytosol)
   Genes: k79_100_95
   Rhea 25094, 25095; KEGG R01665; MetaNetX MNXR97053

67. 5'-nucleotidase (dCMP) (NTD3), EC 3.1.3.5, 3.1.3.89
   DCMP + H2O -> Deoxycytidine + Phosphate  (cytosol)
   Genes: k79_113_163 or k79_41_28 or k79_52_79
   Rhea 29363, 29364; KEGG R01664; MetaNetX MNXR102033

68. Deoxycytidine deaminase (DCYTD), EC 3.5.4.5
   Deoxycytidine + H2O + H+ -> Deoxyuridine + Ammonium  (cytosol)
   Genes: k79_10_8 or k79_76_55
   Rhea 13433, 13434; KEGG R02485; MetaNetX MNXR97207

69. Ribonucleoside-triphosphate reductase (CTP) (flavodoxin) (RNTR3c)
   CTP + Flavodoxin (reduced) - obsolete -> DCTP + Flavodoxin (oxidized) - obsolete + H2O  (cytosol)
   Genes: k79_47_84 or (k79_47_84 and k79_47_92)
   MetaNetX MNXR104077

70. Ribonucleoside-diphosphate reductase (CDP) (RNDR3), EC 1.17.4.1
   CDP + Reduced thioredoxin -> DCDP + H2O + Oxidized thioredoxin  (cytosol)
   Genes: k79_109_13 or k79_72_100 or k79_84_9 or (k79_109_12 and k79_109_13) or (k79_109_13 and k79_72_100) or (k79_109_13 and k79_84_9)
   KEGG R02024; MetaNetX MNXR104064

71. Ribonucleoside-diphosphate reductase (CDP) (glutaredoxin) (RNDR3b)
   CDP + Glutaredoxin (reduced) -> DCDP + Glutaredoxin (oxidized) + H2O  (cytosol)
   Genes: k79_109_13 or (k79_109_12 and k79_109_13)
   MetaNetX MNXR104065

72. Deoxyadenylate kinase (DADK), EC 2.7.4.11, 2.7.4.13, 2.7.4.3
   ATP + DAMP <-> ADP + DADP  (cytosol)
   Genes: k79_101_56
   Rhea 23100, 23101; KEGG R01547; MetaNetX MNXR96117

73. Nucleoside-diphosphate kinase (ATP:dADP) (NDPK8), EC 2.7.4.6
   ATP + DADP <-> ADP + DATP  (cytosol)
   Genes: k79_101_56
   Rhea 27674, 27675; KEGG R01137; MetaNetX MNXR101940

74. DATP amine hydrolysis (spontaneous) (DATPHs)
   DATP + H2O + H+ -> DITP(4-) + Ammonium  (cytosol)
   Genes: none (spontaneous)
   MetaNetX MNXR97174

75. Nucleoside triphosphate pyrophosphorylase (ditp) (NTPP10), EC 3.6.1.-, 3.6.1.66
   DITP(4-) + H2O -> DIMP C10H12N4O7P + H+ + Diphosphate  (cytosol)
   Genes: k79_76_12
   Rhea 28342, 28343; KEGG R03531; MetaNetX MNXR102050

76. 5'-nucleotidase (dIMP) (NTD12)
   DIMP C10H12N4O7P + H2O -> Deoxyinosine + Phosphate  (cytosol)
   Genes: k79_113_163
   Rhea 29383, 29384; MetaNetX MNXR102031

77. Diguanylate cyclase (DGUNC)
   2 GTP -> Cyclic diguanosine monophosphate + 2 Diphosphate  (cytosol)
   Genes: k79_18_4 or k79_18_9 or k79_41_46 or k79_72_48 or k79_76_122 or k79_83_92
   MetaNetX MNXR97353

78. GTP diphosphohydrolase (GTPH1), EC 3.6.1.5
   GTP + 2 H2O -> GMP + 2 H+ + 2 Phosphate  (cytosol)
   Genes: k79_100_34
   MetaNetX MNXR100458

79. GTP amine hydrolysis (spontaneous) (GTPHs)
   GTP + H2O + H+ -> Ammonium + XTP  (cytosol)
   Genes: none (spontaneous)
   MetaNetX MNXR100459

80. Nucleoside triphosphate pyrophosphorylase (xtp) (NTPP11), EC 3.6.1.-, 3.6.1.66
   H2O + XTP -> H+ + Diphosphate + Xanthosine 5'-phosphate  (cytosol)
   Genes: k79_76_12
   Rhea 28610, 28611; KEGG R02720; MetaNetX MNXR102051

81. Guanylate cyclase (GUACYC), EC 4.6.1.1, 4.6.1.2
   GTP -> 3',5'-Cyclic GMP + Diphosphate  (cytosol)
   Genes: k79_40_3 or k79_41_46 or k79_76_122 or k79_83_92
   Rhea 13665, 13666; KEGG R00434; MetaNetX MNXR100463

82. 3',5'-cyclic-nucleotide phosphodiesterase (PDE4), EC 3.1.4.17, 3.1.4.35
   3',5'-Cyclic GMP + H2O -> GMP + H+  (cytosol)
   Genes: k79_18_33 or k79_31_62 or k79_41_102 or k79_83_92
   Rhea 16957, 16958; KEGG R01234; MetaNetX MNXR100078

83. Linear diguanylate phosphodiesterase (LDGUNPD)
   5-Phosphoguanylyl(3->5)guanosine + H2O -> 2 GMP + H+  (cytosol)
   Genes: k79_83_92
   MetaNetX MNXR101036

84. Nucleoside-diphosphate kinase (ATP:GDP) (NDPK1), EC 2.7.4.6
   ATP + GDP <-> ADP + GTP  (cytosol)
   Genes: k79_101_56 or k79_92_84
   Rhea 27686, 27687; KEGG R00330; MetaNetX MNXR96119

85. Nucleoside-diphosphate kinase (ATP:UDP) (NDPK2), EC 2.7.4.6
   ATP + UDP <-> ADP + UTP  (cytosol)
   Genes: k79_101_56
   Rhea 25098, 25099; KEGG R00156; MetaNetX MNXR101935

86. Nucleoside triphosphate pyrophosphorylase (utp) (NTPP8), EC 3.6.1.8, 3.6.1.9
   H2O + UTP -> H+ + Diphosphate + UMP  (cytosol)
   Genes: k79_41_94
   Rhea 29395, 29396; KEGG R00662; MetaNetX MNXR102055

87. Ribonucleoside triphosphate reductase  UTP (RNTR4), EC 1.17.4.2
   Reduced thioredoxin + UTP -> DUTP + H2O + Oxidized thioredoxin  (cytosol)
   Genes: k79_47_84 or k79_72_100 or k79_84_9 or (k79_47_84 and k79_47_92)
   KEGG R02023; MetaNetX MNXR104079

88. Ribonucleoside-triphosphate reductase (UTP) (flavodoxin) (RNTR4c)
   Flavodoxin (reduced) - obsolete + UTP -> DUTP + Flavodoxin (oxidized) - obsolete + H2O  (cytosol)
   Genes: k79_47_84 or (k79_47_84 and k79_47_92)
   MetaNetX MNXR104080

89. Nicotinate-nucleotide adenylyltransferase (NNATr), EC 2.7.7.1, 2.7.7.18
   ATP + H+ + Nicotinate D-ribonucleotide <-> Deamino-NAD+ + Diphosphate  (cytosol)
   Genes: k79_9_10
   Rhea 22860, 22861; KEGG R03005; MetaNetX MNXR101978

90. 5'-nucleotidase (dUMP) (NTD1pp), EC 3.1.3.5, 3.1.3.89
   DUMP + H2O -> Deoxyuridine + Phosphate  (periplasm)
   Genes: k79_52_79
   Rhea 29355, 29356; KEGG R02102; MetaNetX MNXR102028

91. 5'-nucleotidase (UMP) (NTD2pp), EC 3.1.3.5
   H2O + UMP -> Phosphate + Uridine  (periplasm)
   Genes: k79_109_46 or k79_52_79
   Rhea 29359, 29360; KEGG R00963; MetaNetX MNXR102032

92. 5'-nucleotidase (dCMP) (NTD3pp), EC 3.1.3.5, 3.1.3.89
   DCMP + H2O -> Deoxycytidine + Phosphate  (periplasm)
   Genes: k79_52_79
   Rhea 29363, 29364; KEGG R01664; MetaNetX MNXR102033

93. 5'-nucleotidase (CMP) (NTD4), EC 3.1.3.5, 3.1.3.91
   CMP + H2O -> Cytidine + Phosphate  (cytosol)
   Genes: k79_113_163 or k79_41_28 or k79_52_79
   Rhea 29367, 29368; KEGG R00511; MetaNetX MNXR102034

94. Cytidine deaminase (CYTD), EC 3.5.4.5
   Cytidine + H2O + H+ -> Ammonium + Uridine  (cytosol)
   Genes: k79_76_55
   Rhea 16069, 16070; KEGG R01878; MetaNetX MNXR97039

95. ATP:cytidine 5'-phosphotransferase (CYTDK1), EC 2.7.1.213, 2.7.1.48
   ATP + Cytidine -> ADP + CMP + H+  (cytosol)
   Genes: k79_9_13
   Rhea 24674, 24675; KEGG R00513; MetaNetX MNXR97041

96. Cytidine kinase (GTP) (CYTDK2), EC 2.7.1.213, 2.7.1.48
   Cytidine + GTP -> CMP + GDP + H+  (cytosol)
   Genes: k79_9_13
   Rhea 28162, 28163; KEGG R00517; MetaNetX MNXR97042

97. 5'-nucleotidase (dTMP) (NTD5pp), EC 3.1.3.35, 3.1.3.5, 3.1.3.89
   DTMP + H2O -> Phosphate + Thymidine  (periplasm)
   Genes: k79_52_79
   Rhea 11080, 11081; KEGG R01569; MetaNetX MNXR102035

98. 5'-nucleotidase (dAMP) (NTD6), EC 3.1.3.5, 3.1.3.89
   DAMP + H2O -> Deoxyadenosine + Phosphate  (cytosol)
   Genes: k79_113_163 or k79_41_28
   Rhea 29371, 29372; KEGG R02088; MetaNetX MNXR102036

99. Deoxyadenosine deaminase (DADA), EC 3.5.4.4
   Deoxyadenosine + H2O + H+ -> Deoxyinosine + Ammonium  (cytosol)
   Genes: k79_10_8
   Rhea 28190, 28191; KEGG R02556; MetaNetX MNXR97076

100. 5'-nucleotidase (dAMP) (NTD6pp), EC 3.1.3.5, 3.1.3.89
   DAMP + H2O -> Deoxyadenosine + Phosphate  (periplasm)
   Genes: k79_52_79
   Rhea 29371, 29372; KEGG R02088; MetaNetX MNXR102036

101. 5'-nucleotidase (AMP) (NTD7), EC 3.1.3.5
   AMP + H2O -> Adenosine + Phosphate  (cytosol)
   Genes: k79_100_8 or k79_113_163 or k79_41_28 or k79_52_79
   Rhea 29375, 29376; KEGG R00183; MetaNetX MNXR102037

102. Adenosine deaminase (ADA), EC 3.5.4.4
   Adenosine + H2O + H+ -> Inosine + Ammonium  (cytosol)
   Genes: k79_10_8 or k79_47_26
   Rhea 24408, 24409; KEGG R01560; MetaNetX MNXR95432

103. Adenosine kinase (ADNK1), EC 2.7.1.20, 2.7.1.74
   Adenosine + ATP -> ADP + AMP + H+  (cytosol)
   Genes: k79_101_56 or k79_10_5
   Rhea 20824, 20825; KEGG R00185; MetaNetX MNXR95456

104. Nucleoside-triphosphatase (GTP) (NTP3), EC 3.6.1.15, 3.6.1.5, 3.6.5.1, 3.6.5.2, 3.6.5.3, 3.6.5.4, 3.6.5.5, 3.6.5.6
   GTP + H2O -> GDP + H+ + Phosphate  (cytosol)
   Genes: k79_101_32 or k79_109_113 or k79_18_37 or k79_76_20 or (k79_101_32 and k79_101_33 and k79_76_12)
   Rhea 19669, 19670; KEGG R00335; MetaNetX MNXR102043

105. Nucleoside triphosphate pyrophosphorylase (gtp) (NTPP2), EC 3.6.1.-, 3.6.1.8, 3.6.1.9
   GTP + H2O -> GMP + H+ + Diphosphate  (cytosol)
   Genes: k79_109_13 or k79_113_39
   Rhea 29391, 29392; KEGG R00426; MetaNetX MNXR102052

106. Pyruvate kinase(2) (PYK2), EC 2.7.1.40
   H+ + Phosphoenolpyruvate + UDP -> Pyruvate + UTP  (cytosol)
   Genes: k79_92_84
   KEGG R00659; MetaNetX MNXR103372

107. Pyruvate kinase(3) (PYK3), EC 2.7.1.40
   GDP + H+ + Phosphoenolpyruvate -> GTP + Pyruvate  (cytosol)
   Genes: k79_92_84
   Rhea 30295, 30296; KEGG R00430; MetaNetX MNXR100460

108. Ribonucleoside-diphosphate reductase (ADP) (RNDR1), EC 1.17.4.1
   ADP + Reduced thioredoxin -> DADP + H2O + Oxidized thioredoxin  (cytosol)
   Genes: k79_109_13 or k79_72_100 or k79_84_9 or (k79_109_12 and k79_109_13) or (k79_109_13 and k79_72_100) or (k79_109_13 and k79_84_9)
   KEGG R02017; MetaNetX MNXR104060

109. Ribonucleoside-diphosphate reductase (ADP) (glutaredoxin) (RNDR1b)
   ADP + Glutaredoxin (reduced) -> DADP + Glutaredoxin (oxidized) + H2O  (cytosol)
   Genes: k79_109_13 or (k79_109_12 and k79_109_13)
   MetaNetX MNXR104061

110. Ribonucleoside-diphosphate reductase (GDP) (RNDR2), EC 1.17.4.1
   GDP + Reduced thioredoxin -> DGDP + H2O + Oxidized thioredoxin  (cytosol)
   Genes: k79_109_13 or k79_72_100 or k79_84_9 or (k79_109_12 and k79_109_13) or (k79_109_13 and k79_72_100) or (k79_109_13 and k79_84_9)
   KEGG R02019; MetaNetX MNXR104062

111. Deoxyguanylate kinase (dGMP:ATP) (DGK1), EC 2.7.4.12, 2.7.4.13, 2.7.4.8
   ATP + DGMP <-> ADP + DGDP  (cytosol)
   Genes: k79_33_8
   Rhea 12697, 12698; KEGG R02090; MetaNetX MNXR97320

112. Nucleoside-diphosphate kinase (ATP:dGDP) (NDPK5), EC 2.7.4.6
   ATP + DGDP <-> ADP + DGTP  (cytosol)
   Genes: k79_101_56
   Rhea 27690, 27691; KEGG R01857; MetaNetX MNXR96118

113. Nucleoside triphosphate pyrophosphorylase (dgtp) (NTPP1), EC 3.6.1.-, 3.6.1.19, 3.6.1.9
   DGTP + H2O -> DGMP + H+ + Diphosphate  (cytosol)
   Genes: k79_113_39
   Rhea 28362, 28363; KEGG R01855; MetaNetX MNXR102049

114. 5'-nucleotidase (dGMP) (NTD8), EC 3.1.3.5, 3.1.3.89
   DGMP + H2O -> Deoxyguanosine + Phosphate  (cytosol)
   Genes: k79_113_163 or k79_41_28 or k79_52_79
   Rhea 29379, 29380; KEGG R01968; MetaNetX MNXR102038

115. Ribonucleoside-diphosphate reductase (GDP) (glutaredoxin) (RNDR2b)
   GDP + Glutaredoxin (reduced) -> DGDP + Glutaredoxin (oxidized) + H2O  (cytosol)
   Genes: k79_109_13 or (k79_109_12 and k79_109_13)
   MetaNetX MNXR104063

116. Ribonucleoside-diphosphate reductase (UDP) (RNDR4), EC 1.17.4.1
   Reduced thioredoxin + UDP -> DUDP + H2O + Oxidized thioredoxin  (cytosol)
   Genes: k79_109_13 or k79_72_100 or k79_84_9 or (k79_109_12 and k79_109_13) or (k79_109_13 and k79_72_100) or (k79_109_13 and k79_84_9)
   KEGG R02018; MetaNetX MNXR104066

117. Ribonucleoside-diphosphate reductase (UDP) (glutaredoxin) (RNDR4b)
   Glutaredoxin (reduced) + UDP -> DUDP + Glutaredoxin (oxidized) + H2O  (cytosol)
   Genes: k79_109_13 or (k79_109_12 and k79_109_13)
   MetaNetX MNXR104067

118. Ribonucleoside triphosphate reductase  ATP (RNTR1), EC 1.17.4.2
   ATP + Reduced thioredoxin -> DATP + H2O + Oxidized thioredoxin  (cytosol)
   Genes: k79_47_84 or k79_72_100 or k79_84_9 or (k79_47_84 and k79_47_92)
   KEGG R02014; MetaNetX MNXR104070

119. Ribonucleoside-triphosphate reductase (ATP) (flavodoxin) (RNTR1c)
   ATP + Flavodoxin (reduced) - obsolete -> DATP + Flavodoxin (oxidized) - obsolete + H2O  (cytosol)
   Genes: k79_47_84 or (k79_47_84 and k79_47_92)
   MetaNetX MNXR104071

120. Ribonucleoside triphosphate reductase  GTP (RNTR2), EC 1.17.4.2
   GTP + Reduced thioredoxin -> DGTP + H2O + Oxidized thioredoxin  (cytosol)
   Genes: k79_47_84 or k79_72_100 or k79_84_9 or (k79_47_84 and k79_47_92)
   KEGG R02020; MetaNetX MNXR104073

121. Ribonucleoside-triphosphate reductase (GTP) (flavodoxin) (RNTR2c)
   Flavodoxin (reduced) - obsolete + GTP -> DGTP + Flavodoxin (oxidized) - obsolete + H2O  (cytosol)
   Genes: k79_47_84 or (k79_47_84 and k79_47_92)
   MetaNetX MNXR104074